NL_bin_23_pep (JianfengLiu1/Biohydrogen_GEMs_iMeta): Pyrimidine metabolism
Organism: an organism or community that the file does not name
4 reactions and 2 genes.
The model file names no subsystems; reactions are grouped by the subsystem or pathway that their identifiers have in BiGG, VMH, KEGG or MetaCyc, so a group may be only a fragment of its pathway.

- 5,6-dihydrouracil + H2O -> N-Carbamoyl-beta-alanine + H+ in the cytosol. Dihydropyrimidinase (EC 3.5.2.2), encoded by NL_bin_23_GM000579. Rhea 16121, 16122; KEGG R02269; MetaNetX MNXR97432.
- Cytidine + DUTP <-> CMP + DUDP + H+ in the cytosol. DUTP:cytidine 5'-phosphotransferase (EC 2.7.1.48), no gene assigned. KEGG R02372; MetaNetX MNXR97821.
- CTP + Reduced FMN -> DCTP + FMN C17H19N4O9P + H2O in the cytosol. RNTR3_2, no gene assigned.
- ITP + Uridine -> H+ + IDP + UMP in the cytosol. Uridine kinase (ITP:Uridine) (EC 2.7.1.48), encoded by NL_bin_23_GM001165. KEGG R00970; MetaNetX MNXR105164.